One subsystem of BiGGr 562_30373, a genome-scale metabolic model of Escherichia coli (genome 562.30373): 22 reactions and 23 genes.
The model file names no subsystems; reactions are grouped by the subsystem or pathway that their identifiers have in BiGG, VMH, KEGG or MetaCyc, so a group may be only a fragment of its pathway.

reaction | equation | compartment | EC | gene rule | PMID
Tetraacyldisaccharide 4'kinase | ATP(4-) + 2,3,2',3'-tetrakis(3-hydroxytetradecanoyl)-alpha-D-glucosaminyl-1,6-beta-D-glucosamine 1-phosphate(2-) -> ADP(3-) + hydron + lipid IVA(4-) | cytosol | 2.7.1.130 | APNONMDG_02653 | -
D-glycero-D-manno-hepose 1-phosphate adenyltransferase | ATP(4-) + D-glycero-beta-D-manno-heptose 1-phosphate(2-) + hydron -> ADP-D-glycero-beta-D-manno-heptose(2-) + diphosphate(3-) | cytosol | 2.7.7.70 | APNONMDG_00657 | -
ADP-D-glycero-D-manno-heptose epimerase | ADP-D-glycero-beta-D-manno-heptose(2-) -> ADP-L-glycero-beta-D-manno-heptose(2-) | cytosol | 5.1.3.20 | APNONMDG_00092 | -
heptosyltransferase I (LPS core synthesis) | ADP-L-glycero-beta-D-manno-heptose(2-) + (Kdo)2-lipid A(6-) (E. coli) -> ADP(3-) + hydron + heptosyl-(KDO)2-lipid A(6-) | cytosol | 2.4 | APNONMDG_00090 | -
3-deoxy-D-manno-octulosonic acid transferase | CMP-3-deoxy-beta-D-manno-octulosonate(2-) + lipid IVA(4-) -> cytidine 5'-monophosphate(2-) + hydron + (KDO)-lipid IVA(5-) | cytosol | 2.4.99.12 | APNONMDG_00081 | -
3-deoxy-D-manno-octulosonic acid transferase | CMP-3-deoxy-beta-D-manno-octulosonate(2-) + (KDO)-lipid IVA(5-) -> cytidine 5'-monophosphate(2-) + hydron + (KDO)2-lipid IVA(6-) | cytosol | 2.4.99.13 | APNONMDG_00081 | -
sedoheptulose 7-phosphate isomerase | sedoheptulose 7-phosphate(2-) -> D-glycero-D-manno-heptose 7-phosphate(2-) | cytosol | 5.3.1.28 | APNONMDG_03359 | -
D-glycero-D-manno-heptose 7-phosphate kinase | ATP(4-) + D-glycero-D-manno-heptose 7-phosphate(2-) -> ADP(3-) + D-glycero-beta-D-manno-heptose 1,7-bisphosphate(4-) + hydron | cytosol | - | APNONMDG_00657 | -
D-glycero-D-manno-heptose 1,7-bisphosphate phosphatase | D-glycero-beta-D-manno-heptose 1,7-bisphosphate(4-) + H2O -> D-glycero-beta-D-manno-heptose 1-phosphate(2-) + phosphate | cytosol | - | APNONMDG_03382 | -
3-deoxy -D-manno-octulosonic -acid 8-phosphate synthase | aldehydo-D-arabinose 5-phosphate(2-) + H2O + phosphonatoenolpyruvate -> 3-deoxy-alpha-D-manno-2-octulosonate-8-phosphate(3-) + phosphate | cytosol | 2.5.1.55 | APNONMDG_02391 | -
3-deoxy-manno-octulosonate-8-phosphatase | H2O + 3-deoxy-alpha-D-manno-2-octulosonate-8-phosphate(3-) -> 3-deoxy-alpha-D-manno-oct-2-ulosonate + phosphate | cytosol | 3.1.3.45 | APNONMDG_00512 | -
3-deoxy-manno-octulosonate cytidylyltransferase | CTP(4-) + 3-deoxy-alpha-D-manno-oct-2-ulosonate -> CMP-3-deoxy-beta-D-manno-octulosonate(2-) + diphosphate(3-) | cytosol | 2.7.7.38 | APNONMDG_02650 | -
UDP-3-O-acetylglucosamine deacetylase | H2O + UDP-3-O-[(3R)-3-hydroxytetradecanoyl]-N-acetylglucosamine(2-) -> acetate + UDP-3-O-[(3R)-3-hydroxytetradecanoyl]-alpha-D-glucosamine(1-) | cytosol | 3.5.1.108 | APNONMDG_03487 | -
lipid A transport via ABC system (periplasm) | ATP(4-) [cytosol] + H2O [cytosol] + (Kdo)2-lipid A(6-) (E. coli) [cytosol] -> ADP(3-) [cytosol] + hydron [cytosol] + (Kdo)2-lipid A(6-) (E. coli) [periplasm] + phosphate [cytosol] | several | - | APNONMDG_02654 | -
lipid A transport via ABC system (periplasm to extracellular) | ATP(4-) [cytosol] + H2O [cytosol] + (Kdo)2-lipid A(6-) (E. coli) [periplasm] -> ADP(3-) [cytosol] + hydron [cytosol] + (Kdo)2-lipid A(6-) (E. coli) [extracellular space] + phosphate [cytosol] | several | - | APNONMDG_03677 and APNONMDG_03678 and APNONMDG_00511 and APNONMDG_00509 and APNONMDG_00510 and APNONMDG_03527 and APNONMDG_02992 | -
enterobacterial common antigen transferase (flippase, cytoplasm to periplasm) | alpha-D-FucNAc4-(1->4)-beta-D-ManNAcA-(1->4)-D-GlcNAc-undecaprenyl diphosphate(3-) [cytosol] -> alpha-D-FucNAc4-(1->4)-beta-D-ManNAcA-(1->4)-D-GlcNAc-undecaprenyl diphosphate(3-) [periplasm] | several | - | APNONMDG_04148 | -
UDP-glucuronate C-4'' decarboxylase | NAD(1-) + UDP-alpha-D-glucuronate(3-) -> CO2 + NADH(2-) + UDP-beta-L-threo-pentopyranos-4-ulose(2-) | cytosol | 1.1.1.305 | APNONMDG_01390 | -
UDP-4''-ketopentose:UDP-4-amino-4-deoxy-L-arabinose aminotransferase | L-glutamate(1-) + UDP-beta-L-threo-pentopyranos-4-ulose(2-) <-> 2-oxoglutarate(2-) + UDP-4-amino-4-deoxy-beta-L-arabinopyranose(1-) | cytosol | 2.6.1.87 | APNONMDG_01392 | -
UDP-L-Ara4N formyltransferase | (6R)-10-formyltetrahydrofolate(2-) + UDP-4-amino-4-deoxy-beta-L-arabinopyranose(1-) -> hydron + (6S)-5,6,7,8-tetrahydrofolate(2-) + UDP-4-deoxy-4-formamido-beta-L-arabinopyranose(2-) | cytosol | 2.1.2.13 | APNONMDG_01390 | -
undecaprenyl phosphate transport (cytoplasm to periplasm) | ditrans,polycis-undecaprenyl phosphate(2-) [periplasm] -> ditrans,polycis-undecaprenyl phosphate(2-) [cytosol] | several | - | - | -
KDO(2)-lipid IV A transport via ABC system (periplasm to extracellular) | ATP(4-) [cytosol] + H2O [cytosol] + (KDO)2-lipid IVA(6-) [periplasm] -> ADP(3-) [cytosol] + hydron [cytosol] + (KDO)2-lipid IVA(6-) [extracellular space] + phosphate [cytosol] | several | - | APNONMDG_03677 and APNONMDG_03678 and APNONMDG_00511 and APNONMDG_00509 and APNONMDG_00510 and APNONMDG_03527 and APNONMDG_02992 | -
3-hydroxybenzoyl-CoA thioesterase | 3-hydroxybenzoyl-CoA(4-) + H2O -> 3-hydroxybenzoic acid + coenzyme A(4-) | cytosol | - | APNONMDG_03038 | -

Subsystem: Lipopolysaccharide Biosynthesis / Recycling